525897.5 (emmamglass/ProbioticsAndWomensHealth): Phenylalanine metabolism
Organism: Desulfomicrobium baculatum DSM 4028
11 reactions and 27 genes.
The model file names no subsystems; reactions are grouped by the subsystem or pathway that their identifiers have in BiGG, VMH, KEGG or MetaCyc, so a group may be only a fragment of its pathway.
Gene identifiers with a prefix, such as dba:Dbac_2063, appear to be sequence matches in KEGG and can belong to other species.

- Phenylpyruvate <-> enol-Phenylpyruvate in the cytosol. Phenylpyruvate keto-enol-isomerase (EC 5.3.2.1), encoded by dba:Dbac_2063.
- Hippurate + H2O <-> Benzoate + Glycine in the cytosol. N-Benzoylglycine amidohydrolase (EC 3.5.1.32), encoded by bmec:WJ16_28430.
- L-Glutamate + Phenylpyruvate <-> L-Phenylalanine + 2-Oxoglutarate in the cytosol. Phenylalanine Transaminase (EC 2.6.1.1, 2.6.1.5, 2.6.1.57), encoded by dba:Dbac_3303 or hdh:G5B40_07730 or dba:Dbac_2987 or dba:Dbac_0507 or dba:Dbac_2014.
- O2 + L-Phenylalanine -> 2-Phenylacetamide + H2O + CO2 in the cytosol. L-Phenylalanine:Oxygen Oxidoreductase (Decarboxylating) (EC 1.11.1.21, 1.11.1.7, 1.13.12.9), encoded by dba:Dbac_1069.
- H2O + H+ + 2-Phenylacetamide <-> NH3 + PACT in the cytosol. 2-phenylacetamide amidohydrolase (EC 3.5.1.4), encoded by lagg:B0E33_10030.
- PACT + ATP + CoA -> PPi + AMP + 2 H+ + Phenylacetyl-CoA in the cytosol. Phenylacetate-Coa Ligase (EC 6.2.1.30), encoded by dba:Dbac_1405 or dov:DSCO28_35770 or dba:Dbac_2287 or dba:Dbac_2205 or dba:Dbac_1000 or dba:Dbac_0797 or dwd:DSCW_47150 or dba:Dbac_1556 or dba:Dbac_3347 or jag:GJA_2645 or dba:Dbac_1826.
- Phenylacetyl-CoA + H2O + 2 Chinone <-> Phenylglyoxylyl-CoA + 2 Quinol in the cytosol. phenylacetyl-CoA:quinone oxidoreductase (EC 1.17.5.1), encoded by azd:CDA09_15515 or tcl:Tchl_0103 or doe:DENOEST_1290.
- H2O + Phenylglyoxylyl-CoA -> CoA + H+ + Benzoylformate in the cytosol. phenylglyoxylyl-CoA hydrolase (EC 3.1.2.25), encoded by azd:CDA09_15515 or tcl:Tchl_0103 or doe:DENOEST_1290.
- H2O + Phenylacetyl-CoA -> 2-phenylacetate + CoA + H+ in the cytosol. R09840 (EC 3.1.2.-), encoded by hyp:A0257_01565 or tpr:Tpau_1013.
- Caffeoyl-CoA + S-Adenosyl-L-methionine <-> Feruloyl-CoA + S-Adenosyl-homocysteine + H+ in the cytosol. Caffeoyl-CoA O-methyltransferase (EC 2.1.1.104), encoded by rrs:RoseRS_2619.
- (3S)-3-Hydroxyadipyl-CoA <-> 5-Carboxy-2-pentenoyl-CoA + H2O in the cytosol. 2,3-Dehydroadipyl-Coa Hydratase (EC 4.2.1.17), encoded by dex:HWD60_13890.